Cardiolipin Biosynthesis CL(18:4(6Z,9Z,12Z,15Z)/18:2(9Z,12Z)/18:4(6Z,9Z,12Z,15Z)/20:5(5Z,8Z,11Z,14Z,17Z)) (SMP0219920)

Organism: Homo sapiens
Category: Metabolite Pathway / Metabolic

Summary
Cardiolipin (CL) is an important component of the inner mitochondrial membrane where it constitutes about 20% of the total lipid composition. It is essential for the optimal function of numerous enzymes that are involved in mitochondrial energy metabolism (Wikipedia). Cardiolipin biosynthesis occurs mainly in the mitochondria, but there also exists an alternative synthesis route for CDP-diacylglycerol that takes place in the endoplasmic reticulum. This second route may supplement this pathway. All membrane-localized enzymes are coloured dark green in the image. First, dihydroxyacetone phosphate (or glycerone phosphate) from glycolysis is used by the cytosolic enzyme glycerol-3-phosphate dehydrogenase [NAD(+)] to synthesize sn-glycerol 3-phosphate. Second, the mitochondrial outer membrane enzyme glycerol-3-phosphate acyltransferase esterifies an acyl-group to the sn-1 position of sn-glycerol 3-phosphate to form 1-acyl-sn-glycerol 3-phosphate (lysophosphatidic acid or LPA). Third, the enzyme 1-acyl-sn-glycerol-3-phosphate acyltransferase converts LPA into phosphatidic acid (PA or 1,2-diacyl-sn-glycerol 3-phosphate) by esterifying an acyl-group to the sn-2 position of the glycerol backbone. PA is then transferred to the inner mitochondrial membrane to continue cardiolipin synthesis. Fourth, magnesium-dependent phosphatidate cytidylyltransferase catalyzes the conversion of PA into CDP-diacylglycerol. Fifth, CDP-diacylglycerol--glycerol-3-phosphate 3-phosphatidyltransferase synthesizes phosphatidylglycerophosphate (PGP). Sixth, phosphatidylglycerophosphatase and protein-tyrosine phosphatase dephosphorylates PGP to form phosphatidylglycerol (PG). Last, cardiolipin synthase catalyzes the synthesis of cardiolipin by transferring a phosphatidyl group from a second CDP-diacylglycerol to PG. It requires a divalent metal cation cofactor.

Reactions among these elements
1. Dihydroxyacetone phosphate + NADH => Glycerol 3-phosphate + NAD; catalyst: Glycerol-3-phosphate dehydrogenase [NAD(+)], cytoplasmic (GPD1)
2. Stearidonoyl-CoA + Glycerol 3-phosphate => Coenzyme A + LysoPA(18:4(6Z,9Z,12Z,15Z)/0:0); catalyst: Glycerol-3-phosphate acyltransferase (GPAM)

Proteins
Glycerol-3-phosphate dehydrogenase [NAD(+)], cytoplasmic (GPD1, P21695); 1-Acyl-sn-glycerol-3-phosphate acyltransferase epsilon (AGPAT5, Q9NUQ2); Phosphatidate cytidylyltransferase 2 (CDS2, O95674); CDP-diacylglycerol--glycerol-3-phosphate 3-phosphatidyltransferase, mitochondrial (PGS1, Q32NB8); Phosphatidylglycerophosphatase and protein-tyrosine phosphatase 1 (PTPMT1, Q8WUK0); Cardiolipin synthase (CRLS1, Q9UJA2); Glycerol-3-phosphate acyltransferase

Genes in the diagram
GPAM

Metabolites
Coenzyme A; Cytidine monophosphate; Cytidine triphosphate; Dihydroxyacetone phosphate; Glycerol 3-phosphate; Hydrogen Ion; Linoleoyl-CoA; LysoPA(18:4(6Z,9Z,12Z,15Z)/0:0); NAD; NADH; PA(18:4(6Z,9Z,12Z,15Z)/18:2(9Z,12Z)); PG(16:0/16:0); Phosphate; Pyrophosphate; Stearidonoyl-CoA; Water

References
PMID 16678169, PMID 21173190, PMID 22409430, PMID 18238778, PMID 16460752, PMID 24549054, PMID 7772607, PMID 14702039, PMID 17974005